One subsystem of KBase model GCF_000018885.1, a genome-scale metabolic model of Renibacterium salmoninarum ATCC 33209: 19 reactions and 15 genes.
The model file names no subsystems; reactions are grouped by the subsystem or pathway that their identifiers have in BiGG, VMH, KEGG or MetaCyc, so a group may be only a fragment of its pathway.

1. L-arogenate:NADP+ oxidoreductase, EC 1.3.1.78, 1.3.1.79
   NADP + Pretyrosine → NADPH + CO2 + L-Tyrosine  (cytosol)
   Genes: RSAL33209_RS11475
   KEGG R00733

2. ATP:shikimate 3-phosphotransferase, EC 2.7.1.71
   ATP + Shikimate ⇌ ADP + H+ + 3-phosphoshikimate  (cytosol)
   Genes: RSAL33209_RS08720
   KEGG R02412

3. Phosphoenolpyruvate:3-phosphoshikimate 5-O-(1-carboxyvinyl)-transferase, EC 2.5.1.19
   Phosphoenolpyruvate + 3-phosphoshikimate ⇌ Phosphate + 5-O--1-Carboxyvinyl-3-phosphoshikimate  (cytosol)
   Genes: RSAL33209_RS05975
   KEGG R03460

4. 5-O-(1-Carboxyvinyl)-3-phosphoshikimate phosphate-lyase (chorismate-forming), EC 4.2.3.5
   5-O--1-Carboxyvinyl-3-phosphoshikimate → Phosphate + Chorismate  (cytosol)
   Genes: RSAL33209_RS08725
   KEGG R01714

5. Chorismate pyruvate-lyase (amino-accepting), EC 4.1.3.27
   L-Glutamine + Chorismate → Pyruvate + L-Glutamate + H+ + Anthranilate  (cytosol)
   Genes: RSAL33209_RS10330 and RSAL33209_RS12745
   KEGG R00986

6. N-(5-Phospho-D-ribosyl)anthranilate:pyrophosphate phosphoribosyl-transferase, EC 2.4.2.18
   Anthranilate + PRPP → PPi + H+ + N-5-phosphoribosyl-anthranilate  (cytosol)
   Genes: RSAL33209_RS06845
   KEGG R01073

7. N-(5-Phospho-beta-D-ribosyl)anthranilate ketol-isomerase, EC 5.3.1.24
   N-5-phosphoribosyl-anthranilate → 1-(2-carboxyphenylamino)-1-deoxyribulose 5-phosphate  (cytosol)
   KEGG R03509

8. 1-(2-Carboxyphenylamino)-1-deoxy-D-ribulose-5-phosphate carboxy-lyase(cyclizing), EC 4.1.1.48
   H+ + 1-(2-carboxyphenylamino)-1-deoxyribulose 5-phosphate → H2O + CO2 + Indoleglycerol phosphate  (cytosol)
   Genes: RSAL33209_RS10315
   KEGG R03508

9. (1S,2R)-1-C-(indol-3-yl)glycerol 3-phosphate D-glyceraldehyde-3-phosphate-lyase, EC 4.1.2.8, 4.2.1.20
   Indoleglycerol phosphate ⇌ Glyceraldehyde3-phosphate + indol  (cytosol)
   Genes: RSAL33209_RS10305 and RSAL33209_RS10310
   KEGG R02340

10. L-serine hydro-lyase (adding indole; L-tryptophan-forming), EC 4.2.1.122, 4.2.1.20
   L-Serine + indol → H2O + L-Tryptophan  (cytosol)
   Genes: RSAL33209_RS10305 and RSAL33209_RS10310
   KEGG R00674

11. chorismate pyruvate-lyase (amino-accepting; anthranilate-forming), EC 4.1.3.27
   NH3 + Chorismate → H2O + Pyruvate + H+ + Anthranilate  (cytosol)
   Genes: RSAL33209_RS12745 and RSAL33209_RS10330
   KEGG R00985

12. Chorismate pyruvatemutase, EC 5.4.99.5
   Chorismate → Prephenate  (cytosol)
   KEGG R01715

13. prephenate hydro-lyase (decarboxylating; phenylpyruvate-forming), EC 4.2.1.51, 4.2.1.91
   H+ + Prephenate → H2O + CO2 + Phenylpyruvate  (cytosol)
   Genes: RSAL33209_RS14185
   KEGG R01373

14. Prephenate:NADP+ oxidoreductase(decarboxylating), EC 1.3.1.13
   NADP + Prephenate → NADPH + CO2 + p-hydroxyphenylpyruvate  (cytosol)
   KEGG R01730

15. Shikimate:NADP+ 3-oxidoreductase, EC 1.1.1.25, 1.1.1.282
   NADP + Shikimate ⇌ NADPH + H+ + 3-Dehydroshikimate  (cytosol)
   Genes: RSAL33209_RS08730
   KEGG R02413

16. Phosphoenolpyruvate:D-erythrose-4-phosphate C-(1-carboxyvinyl)transferase (phosphate hydrolysing, 2-carboxy-2-oxoethyl-forming), EC 2.5.1.54, 4.1.2.15
   H2O + Phosphoenolpyruvate + D-Erythrose4-phosphate → Phosphate + DAHP  (cytosol)
   Genes: RSAL33209_RS11135
   KEGG R01826

17. 2-Dehydro-3-deoxy-D-arabino-heptonate 7-phosphate phosphate-lyase (cyclyzing), EC 4.2.3.4
   DAHP → Phosphate + 5-Dehydroquinate  (cytosol)
   Genes: RSAL33209_RS08715
   KEGG R03083

18. 3-Dehydroquinate hydro-lyase, EC 4.2.1.10
   5-Dehydroquinate → H2O + 3-Dehydroshikimate  (cytosol)
   Genes: RSAL33209_RS12315
   KEGG R03084

19. L-arogenate:NAD+ oxidoreductase, EC 1.3.1.43, 1.3.1.79
   NAD + Pretyrosine → NADH + CO2 + L-Tyrosine  (cytosol)
   Genes: RSAL33209_RS11475
   KEGG R00732

Subsystem: Phenylalanine, tyrosine and tryptophan biosynthesis